One subsystem of AGORA2 Salmonella enterica subsp enterica serovar Agona str 02 O 05, a genome-scale metabolic model of Salmonella enterica subsp enterica serovar Agona str 02 O 05, version 2.01: 18 reactions and 9 genes.

reaction | equation | compartment | EC | gene rule | PMID
Hydrolysis of L-alanyl-L-aspartate | L-alanyl-L-aspartate + H2O <-> L-alanine + L-aspartate | cytosol | 3.4.11.23 | (WP_001018214.1 or SA02_RS10800) or SA02_RS22655 or SA02_RS18075 or SA02_RS15755 or SA02_RS21735 or (WP_000133541.1 or SA02_RS21145) or (SA02_RS21735 or SA02_RS26420) | -
Hydrolysis of L-alanyl-L-glutamine | L-alanyl-L-glutamine + H2O <-> L-alanine + L-glutamine | cytosol | 3.4.11.23 | (SA02_RS10800 or WP_001018214.1) or SA02_RS22655 or SA02_RS18075 or SA02_RS15755 or SA02_RS21735 or (SA02_RS21145 or WP_000133541.1) or (SA02_RS21735 or SA02_RS26420) | -
Hydrolysis of L-alanyl-L-glutamate | L-alanyl-L-glutamate + H2O <-> L-alanine + L-glutamate | cytosol | 3.4.11.23 | (SA02_RS10800 or WP_001018214.1) or SA02_RS22655 or SA02_RS18075 or SA02_RS15755 or SA02_RS21735 or (WP_000133541.1 or SA02_RS21145) or (SA02_RS21735 or SA02_RS26420) | -
Hydrolysis of L-alanylglycine | L-alanylglycine + H2O <-> L-alanine + Glycine | cytosol | 3.4.11.23 | (SA02_RS10800 or WP_001018214.1) or SA02_RS22655 or SA02_RS18075 or SA02_RS15755 or SA02_RS21735 or (SA02_RS21145 or WP_000133541.1) or (SA02_RS26420 or SA02_RS21735) | -
Hydrolysis of L-alanyl-L-histidine | L-alanyl-L-histidine + H2O <-> L-alanine + L-histidine | cytosol | 3.4.11.23 | (SA02_RS10800 or WP_001018214.1) or SA02_RS22655 or SA02_RS18075 or SA02_RS15755 or SA02_RS21735 or (WP_000133541.1 or SA02_RS21145) or (SA02_RS26420 or SA02_RS21735) | -
Hydrolysis of L-alanyl-L-leucine | L-alanyl-L-leucine + H2O <-> L-alanine + L-leucine | cytosol | 3.4.11.23 | (SA02_RS10800 or WP_001018214.1) or SA02_RS22655 or SA02_RS18075 or SA02_RS15755 or SA02_RS21735 or (SA02_RS21145 or WP_000133541.1) or (SA02_RS21735 or SA02_RS26420) | -
Hydrolysis of L-alanyl-L-threonine | L-alanyl-L-threonine + H2O <-> L-alanine + L-threonine | cytosol | 3.4.11.23 | (SA02_RS10800 or WP_001018214.1) or SA02_RS22655 or SA02_RS18075 or SA02_RS15755 or SA02_RS21735 or (WP_000133541.1 or SA02_RS21145) or (SA02_RS26420 or SA02_RS21735) | -
Hydrolysis of L-methionyl-L-alanine | H2O + L-methionyl-L-alanine <-> L-alanine + L-methionine | cytosol | 3.4.11.23 | (SA02_RS10800 or WP_001018214.1) or SA02_RS22655 or SA02_RS18075 or SA02_RS15755 or SA02_RS21735 or (WP_000133541.1 or SA02_RS21145) or (SA02_RS21735 or SA02_RS26420) | -
Hydrolysis of Glycyl-L-methionine | Glycyl-L-methionine + H2O <-> Glycine + L-methionine | cytosol | 3.4.11.23 | (SA02_RS10800 or WP_001018214.1) or SA02_RS22655 or SA02_RS18075 or SA02_RS15755 or SA02_RS21735 or (WP_000133541.1 or SA02_RS21145) or (SA02_RS26420 or SA02_RS21735) | -
Hydrolysis of Glycyl-L-asparagine | Glycyl-L-asparagine + H2O <-> L-asparagine + Glycine | cytosol | 3.4.11.23 | (SA02_RS10800 or WP_001018214.1) or SA02_RS22655 or SA02_RS18075 or SA02_RS15755 or SA02_RS21735 or (SA02_RS21145 or WP_000133541.1) or (SA02_RS26420 or SA02_RS21735) | -
Hydrolysis of Glycyl-L-aspartate | Glycyl-L-aspartate + H2O <-> L-aspartate + Glycine | cytosol | 3.4.11.23 | (SA02_RS10800 or WP_001018214.1) or SA02_RS22655 or SA02_RS18075 or SA02_RS15755 or SA02_RS21735 or (SA02_RS21145 or WP_000133541.1) or (SA02_RS21735 or SA02_RS26420) | -
Hydrolysis of Glycyl-L-glutamine | Glycyl-L-glutamine + H2O <-> L-glutamine + Glycine | cytosol | 3.4.11.23 | (WP_001018214.1 or SA02_RS10800) or SA02_RS22655 or SA02_RS18075 or SA02_RS15755 or SA02_RS21735 or (WP_000133541.1 or SA02_RS21145) or (SA02_RS21735 or SA02_RS26420) | -
Hydrolysis of Glycyl-L-glutamate | Glycyl-L-glutamate + H2O <-> L-glutamate + Glycine | cytosol | 3.4.11.23 | (WP_001018214.1 or SA02_RS10800) or SA02_RS22655 or SA02_RS18075 or SA02_RS15755 or SA02_RS21735 or (SA02_RS21145 or WP_000133541.1) or (SA02_RS26420 or SA02_RS21735) | -
Hydrolysis of Glycylleucine | Glycylleucine + H2O <-> Glycine + L-leucine | cytosol | 3.4.11.2 | (WP_001018214.1 or SA02_RS10800) or SA02_RS22655 or SA02_RS18075 or SA02_RS15755 or SA02_RS21735 or (SA02_RS21145 or WP_000133541.1) or (SA02_RS21735 or SA02_RS26420) | -
Hydrolysis of Glycylphenylalanine | Glycylphenylalanine + H2O <-> Glycine + L-phenylalanine | cytosol | 3.4.11.2 | (WP_001018214.1 or SA02_RS10800) or SA02_RS22655 or SA02_RS18075 or SA02_RS15755 or SA02_RS21735 or (SA02_RS21145 or WP_000133541.1) or (SA02_RS26420 or SA02_RS21735) | -
Hydrolysis of Prolylglycine | Glycylproline + H2O <-> Glycine + L-proline | cytosol | 3.4.13.18 | (WP_001018214.1 or SA02_RS10800) or SA02_RS22655 or SA02_RS18075 or SA02_RS15755 or SA02_RS21735 or (SA02_RS21145 or WP_000133541.1) or (SA02_RS21735 or SA02_RS26420) | -
Hydrolysis of Glycyl-L-tyrosine | Glycyl-L-tyrosine + H2O <-> Glycine + L-tyrosine | cytosol | 3.4.11.23 | (WP_001018214.1 or SA02_RS10800) or SA02_RS22655 or SA02_RS18075 or SA02_RS15755 or SA02_RS21735 or (SA02_RS21145 or WP_000133541.1) or (SA02_RS21735 or SA02_RS26420) | -
Gly-Cys aminopeptidase | Gly-Cys + H2O -> L-cysteine + Glycine | cytosol | - | (SA02_RS10800 or WP_001018214.1) or SA02_RS22655 or SA02_RS18075 or SA02_RS15755 or SA02_RS21735 or (WP_000133541.1 or SA02_RS21145) or (SA02_RS26420 or SA02_RS21735) | -

Subsystem: Peptide metabolism